One subsystem of BF (cumbof/muODE), a genome-scale metabolic model of an organism or community that the file does not name: 22 reactions and 1 gene.

- ATP + Cytidine => H+ + ADP + CMP in the cytosol. ATP:cytidine 5'-phosphotransferase (EC 2.7.1.48, 2.7.1.213), encoded by CR626927_1_2964.
- UTP + Cytidine => H+ + UDP + CMP in the cytosol. UTP:cytidine 5'-phosphotransferase (EC 2.7.1.48, 2.7.1.213), encoded by CR626927_1_2964.
- GTP + Cytidine => H+ + GDP + CMP in the cytosol. GTP:cytidine 5'-phosphotransferase (EC 2.7.1.48, 2.7.1.213), encoded by CR626927_1_2964.
- Cytidine + ITP => H+ + CMP + IDP in the cytosol. ITP:cytidine 5'-phosphotransferase (EC 2.7.1.48, 2.7.1.213), encoded by CR626927_1_2964.
- Cytidine + dATP => H+ + CMP + dADP in the cytosol. dATP:cytidine 5'-phosphotransferase (EC 2.7.1.48, 2.7.1.213), encoded by CR626927_1_2964.
- H+ + H2O + Cytidine => NH3 + Uridine in the cytosol. Cytidine aminohydrolase (EC 3.5.4.5), no gene assigned.
- ATP + Uridine => H+ + ADP + UMP in the cytosol. ATP:uridine 5'-phosphotransferase (EC 2.7.1.48, 2.7.1.213), encoded by CR626927_1_2964.
- UTP + Uridine => H+ + UDP + UMP in the cytosol. UTP:uridine 5'-phosphotransferase (EC 2.7.1.48, 2.7.1.213), encoded by CR626927_1_2964.
- GTP + Uridine => H+ + UMP + GDP in the cytosol. GTP:uridine 5'-phosphotransferase (EC 2.7.1.48, 2.7.1.213), encoded by CR626927_1_2964.
- ITP + Uridine => H+ + UMP + IDP in the cytosol. ITP:uridine 5'-phosphotransferase (EC 2.7.1.48, 2.7.1.213), encoded by CR626927_1_2964.
- Uridine + dATP => H+ + UMP + dADP in the cytosol. dATP:uridine 5'-phosphotransferase (EC 2.7.1.48, 2.7.1.213), encoded by CR626927_1_2964.
- Uridine + dGTP => H+ + UMP + dGDP in the cytosol. dGTP:uridine 5'-phosphotransferase (EC 2.7.1.48, 2.7.1.213), encoded by CR626927_1_2964.
- Uridine + TTP => H+ + UMP + dTDP in the cytosol. dTTP:uridine 5'-phosphotransferase (EC 2.7.1.48, 2.7.1.213), encoded by CR626927_1_2964.
- Uridine + dCTP => H+ + UMP + dCDP in the cytosol. dCTP:uridine 5'-phosphotransferase (EC 2.7.1.48, 2.7.1.213), encoded by CR626927_1_2964.
- Uridine + dUTP => H+ + UMP + dUDP in the cytosol. dUTP:uridine 5'-phosphotransferase (EC 2.7.1.48, 2.7.1.213), encoded by CR626927_1_2964.
- Cytidine + dGTP => H+ + CMP + dGDP in the cytosol. dGTP:cytidine 5'-phosphotransferase (EC 2.7.1.48, 2.7.1.213), encoded by CR626927_1_2964.
- Cytidine + TTP => H+ + CMP + dTDP in the cytosol. dTTP:cytidine 5'-phosphotransferase (EC 2.7.1.48, 2.7.1.213), encoded by CR626927_1_2964.
- Cytidine + dCTP => H+ + CMP + dCDP in the cytosol. dCTP:cytidine 5'-phosphotransferase (EC 2.7.1.48, 2.7.1.213), encoded by CR626927_1_2964.
- Cytidine + dUTP => H+ + CMP + dUDP in the cytosol. dUTP:cytidine 5'-phosphotransferase (EC 2.7.1.48, 2.7.1.213), encoded by CR626927_1_2964.
- H+ + H2O + Deoxycytidine => NH3 + Deoxyuridine in the cytosol. Deoxycytidine aminohydrolase (EC 3.5.4.5), no gene assigned.
- H+ + H2O + 5'-Deoxy-5-fluorocytidine => NH3 + Doxifluridine in the cytosol. 5'-deoxy-5-fluorocytidine aminohydrolase (EC 3.5.4.5), no gene assigned.
- ATP + 5-Fluorouridine => ADP + 5-Fluorouridine monophosphate in the cytosol. ATP:5-fluorouridine 5'-phosphotransferase (EC 2.7.1.48, 2.7.1.213), encoded by CR626927_1_2964.

Subsystem: pyrimidine ribonucleosides salvage I